Cacetobut_824Reg_malt (ErlonMendes/Engenharia-Quimica-MATLAB): Purines, pyrimidines, nucleosides, and nucleotides
Organism: Clostridium acetobutylicum ATCC 824
79 reactions and 60 genes.

1. 2',3'-cyclic-nucleotide phosphodiesterase (UMP)
   H2O + 2',3'-Cyclic UMP → H+ + 3'-UMP  (cytosol)
   Genes: CAC0353 or CAC1963

2. 2',3'-cyclic-nucleotide phosphodiesterase (CMP)
   H2O + 2',3'-Cyclic CMP → H+ + 3'-cmp  (cytosol)
   Genes: CAC0353 or CAC1963

3. 2',3'-cyclic-nucleotide phosphodiesterase (AMP)
   H2O + 2',3'-Cyclic AMP → H+ + 3'-AMP  (cytosol)
   Genes: CAC0353 or CAC1963

4. 2',3'-cyclic-nucleotide phosphodiesterase (GMP)
   H2O + 2',3'-Cyclic GMP → H+ + 3'-GMP  (cytosol)
   Genes: CAC0353 or CAC1963

5. ribonucleoside-diphosphate reductase (ADP), EC 1.17.4.1
   ADP + Reduced thioredoxin → H2O + Oxidized thioredoxin + dADP  (cytosol)
   Genes: (CAC3276 and CAC3277) or CAC1047

6. adenylate kinase, EC 2.7.4.11, 2.7.4.13, 2.7.4.3
   ATP + dAMP ⇌ ADP + dADP  (cytosol)
   Genes: CAC3112

7. ribonucleoside-diphosphate reductase (GDP), EC 1.17.4.1
   Reduced thioredoxin + GDP → H2O + Oxidized thioredoxin + dGDP  (cytosol)
   Genes: (CAC3276 and CAC3277) or CAC1047

8. deoxyguanylate kinase (dGMP:ATP), EC 2.7.4.12, 2.7.4.13, 2.7.4.8
   ATP + dGMP ⇌ ADP + dGDP  (cytosol)
   Genes: CAC1217 or CAC1718 or CAC0298

9. ribonucleoside-diphosphate reductase (UDP), EC 1.17.4.1
   Reduced thioredoxin + UDP → H2O + Oxidized thioredoxin + dUDP  (cytosol)
   Genes: (CAC3276 and CAC3277) or CAC1047

10. ribonucleoside-triphosphate reductase (ATP), EC 1.17.4.2
   ATP + Reduced thioredoxin → H2O + Oxidized thioredoxin + dATP  (cytosol)
   Genes: CAC0480 or CAC1209

11. ribonucleoside-triphosphate reductase (GTP), EC 1.17.4.2
   Reduced thioredoxin + GTP → H2O + Oxidized thioredoxin + dGTP  (cytosol)
   Genes: CAC0480 or CAC1209

12. thymidine kinase (ATP:thymidine), EC 2.7.1.145, 2.7.1.21
   ATP + Thymidine → ADP + H+ + dTMP  (cytosol)
   Genes: CAC2887

13. dTMP kinase, EC 2.7.4.12, 2.7.4.13, 2.7.4.9
   ATP + dTMP ⇌ ADP + dTDP  (cytosol)

14. nucleoside-diphosphate kinase (ATP:dTDP), EC 2.7.4.6
   ATP + dTDP ⇌ ADP + dTTP  (cytosol)

15. adenylate kinase, EC 2.7.4.3
   ATP + AMP ⇌ 2 ADP  (cytosol)
   Genes: CAC3112

16. cytidylate kinase (CMP), EC 2.7.4.14, 2.7.4.25
   ATP + CMP ⇌ ADP + CDP  (cytosol)
   Genes: CAC1848

17. ribonucleoside-diphosphate reductase (CDP), EC 1.17.4.1
   Reduced thioredoxin + CDP → H2O + Oxidized thioredoxin + dCDP  (cytosol)
   Genes: (CAC3276 and CAC3277) or CAC1047

18. cytidylate kinase (dCMP), EC 2.7.4.13, 2.7.4.14, 2.7.4.25
   ATP + dCMP ⇌ ADP + dCDP  (cytosol)
   Genes: CAC1848

19. nucleoside-diphosphate kinase (ATP:CDP), EC 2.7.4.6
   ATP + CDP ⇌ ADP + CTP  (cytosol)

20. ribonucleoside-triphosphate reductase (CTP), EC 1.17.4.2
   Reduced thioredoxin + CTP → H2O + Oxidized thioredoxin + dCTP  (cytosol)
   Genes: CAC0480 or CAC1209

21. dCTP deaminase, EC 3.5.4.13
   H+ + H2O + dCTP → Ammonium + dUTP  (cytosol)
   Genes: CAC0025

22. dUTP diphosphatase, EC 3.6.1.-, 3.6.1.23, 3.6.1.9
   H2O + dUTP → H+ + Diphosphate + dUMP  (cytosol)
   Genes: CAC1210 or CAC1425

23. thymidylate synthase, EC 2.1.1.45
   5,10-Methylenetetrahydrofolate + dUMP → 7,8-Dihydrofolate + dTMP  (cytosol)
   Genes: CAC3003

24. dCMP deaminase, EC 3.5.4.12
   H+ + H2O + dCMP ⇌ Ammonium + dUMP  (cytosol)
   Genes: CAC2876

25. dCTP deaminase, EC 3.5.4.13
   H+ + H2O + CTP → Ammonium + UTP  (cytosol)
   Genes: CAC0025

26. ribonucleoside-triphosphate reductase (UTP), EC 1.17.4.2
   Reduced thioredoxin + UTP → H2O + Oxidized thioredoxin + dUTP  (cytosol)
   Genes: CAC0480 or CAC1209

27. CTP synthase (NH3), EC 6.3.4.2
   ATP + Ammonium + UTP → ADP + 2 H+ + Phosphate + CTP  (cytosol)
   Genes: CAC2892

28. CTP synthase (glutamine), EC 6.3.4.2
   ATP + H2O + L-Glutamine + UTP → ADP + 2 H+ + Phosphate + L-Glutamate + CTP  (cytosol)
   Genes: CAC2892

29. dihydoorotic acid dehydrogenase (quinone8)
   Ubiquinone-8 + (S)-Dihydroorotate → Ubiquinol-8 + Orotate  (cytosol)
   Genes: CAC2650 and CAC2651

30. orotate phosphoribosyltransferase, EC 2.4.2.10
   Diphosphate + Orotidine 5'-phosphate ⇌ 5-Phospho-alpha-D-ribose 1-diphosphate + Orotate  (cytosol)
   Genes: CAC0027

31. glutamine phosphoribosyldiphosphate amidotransferase, EC 2.4.2.14
   H2O + L-Glutamine + 5-Phospho-alpha-D-ribose 1-diphosphate → Diphosphate + L-Glutamate + 5-Phospho-beta-D-ribosylamine  (cytosol)
   Genes: CAC1392

32. phosphoribosylglycinamide synthetase
   ATP + Glycine + 5-Phospho-beta-D-ribosylamine → ADP + H+ + Phosphate + N1-(5-Phospho-D-ribosyl)glycinamide  (cytosol)
   Genes: CAC1396

33. phosphoribosylglycinamide formyltransferase, EC 2.1.2.2
   10-Formyltetrahydrofolate + N1-(5-Phospho-D-ribosyl)glycinamide ⇌ H+ + 5,6,7,8-Tetrahydrofolate + N2-Formyl-N1-(5-phospho-D-ribosyl)glycinamide  (cytosol)
   Genes: CAC1394

34. phosphoribosylformylglycinamidine synthase, EC 6.3.5.3
   ATP + H2O + L-Glutamine + N2-Formyl-N1-(5-phospho-D-ribosyl)glycinamide → ADP + H+ + Phosphate + L-Glutamate + 2-(Formamido)-N1-(5-phospho-D-ribosyl)acetamidine  (cytosol)
   Genes: CAC1655

35. phosphoribosylaminoimidazole synthase, EC 6.3.3.1
   ATP + 2-(Formamido)-N1-(5-phospho-D-ribosyl)acetamidine → ADP + 2 H+ + Phosphate + 5-amino-1-(5-phospho-D-ribosyl)imidazole  (cytosol)
   Genes: CAC1393

36. phosphoribosylaminoimidazole carboxylase, EC 4.1.1.21
   CO2 + 5-amino-1-(5-phospho-D-ribosyl)imidazole ⇌ H+ + 5-amino-1-(5-phospho-D-ribosyl)imidazole-4-carboxylate  (cytosol)
   Genes: CAC1390

37. phosphoribosylaminoimidazolesuccinocarboxamide synthase
   ATP + L-Aspartate + 5-amino-1-(5-phospho-D-ribosyl)imidazole-4-carboxylate ⇌ ADP + H+ + Phosphate + (S)-2-[5-Amino-1-(5-phospho-D-ribosyl)imidazole-4-carboxamido]succinate  (cytosol)
   Genes: CAC1391

38. adenylosuccinate lyase, EC 4.3.2.2
   (S)-2-[5-Amino-1-(5-phospho-D-ribosyl)imidazole-4-carboxamido]succinate ⇌ Fumarate + 5-Amino-1-(5-Phospho-D-ribosyl)imidazole-4-carboxamide  (cytosol)
   Genes: CAC1821

39. phosphoribosylaminoimidazolecarboxamide formyltransferase, EC 2.1.2.3
   10-Formyltetrahydrofolate + 5-Amino-1-(5-Phospho-D-ribosyl)imidazole-4-carboxamide ⇌ 5,6,7,8-Tetrahydrofolate + 5-Formamido-1-(5-phospho-D-ribosyl)imidazole-4-carboxamide  (cytosol)
   Genes: CAC2445 or CAC1395

40. IMP cyclohydrolase, EC 2.1.2.3, 3.5.4.10
   H2O + IMP ⇌ 5-Formamido-1-(5-phospho-D-ribosyl)imidazole-4-carboxamide  (cytosol)
   Genes: CAC2445 or CAC1395

41. phosphoribosylpyrophosphate synthetase, EC 2.7.6.1
   ATP + alpha-D-Ribose 5-phosphate ⇌ H+ + AMP + 5-Phospho-alpha-D-ribose 1-diphosphate  (cytosol)
   Genes: CAC3221 or CAC0819

42. uracil phosphoribosyltransferase (r), EC 2.4.2.9
   5-Phospho-alpha-D-ribose 1-diphosphate + Uracil → Diphosphate + UMP  (cytosol)
   Genes: CAC2879 or CAC2113

43. UMP kinase, EC 2.7.4.14, 2.7.4.22, 2.7.4.4
   ATP + UMP ⇌ ADP + UDP  (cytosol)
   Genes: CAC1848 or CAC1789

44. adenine phosphoribosyltransferase, EC 2.4.2.7, 2.4.2.8
   5-Phospho-alpha-D-ribose 1-diphosphate + Adenine → Diphosphate + AMP  (cytosol)
   Genes: CAC2275

45. xanthine phosphoribosyltransferase, EC 2.4.2.22, 2.4.2.8
   5-Phospho-alpha-D-ribose 1-diphosphate + Xanthine → Diphosphate + Xanthosine 5'-phosphate  (cytosol)
   Genes: CAC0873

46. GMP synthase, EC 6.3.5.2
   ATP + H2O + L-Glutamine + Xanthosine 5'-phosphate → 2 H+ + Diphosphate + AMP + L-Glutamate + GMP  (cytosol)
   Genes: CAC2700

47. guanylate kinase (GMP:ATP), EC 2.7.4.8
   ATP + GMP ⇌ ADP + GDP  (cytosol)
   Genes: CAC1217 or CAC1718 or CAC0298

48. GMP reductase, EC 1.7.1.7
   2 H+ + Nicotinamide adenine dinucleotide phosphate - reduced + GMP → Nicotinamide adenine dinucleotide phosphate + Ammonium + IMP  (cytosol)
   Genes: CAC3471

49. adenylosuccinate synthase, EC 6.3.4.4
   L-Aspartate + GTP + IMP → 2 H+ + Phosphate + GDP + N6-(1,2-Dicarboxyethyl)-AMP  (cytosol)
   Genes: CAC3593

50. adenylosuccinate lyase
   N6-(1,2-Dicarboxyethyl)-AMP → Fumarate + AMP  (cytosol)
   Genes: CAC1821

51. IMP dehydrogenase, EC 1.1.1.205
   H2O + Nicotinamide adenine dinucleotide + IMP → H+ + Nicotinamide adenine dinucleotide - reduced + Xanthosine 5'-phosphate  (cytosol)
   Genes: CAC2701

52. hypoxanthine phosphoribosyltransferase (Hypoxanthine), EC 2.4.2.8
   5-Phospho-alpha-D-ribose 1-diphosphate + Hypoxanthine → Diphosphate + IMP  (cytosol)
   Genes: CAC3203

53. guanine phosphoribosyltransferase, EC 2.4.2.22, 2.4.2.7, 2.4.2.8
   5-Phospho-alpha-D-ribose 1-diphosphate + Guanine → Diphosphate + GMP  (cytosol)
   Genes: CAC3203

54. dihydroorotic acid (menaquinone-8)
   Menaquinone 7 + (S)-Dihydroorotate → Menaquinol 7 + Orotate  (cytosol)
   Genes: CAC2650 and CAC2651

55. orotidine-5'-phosphate decarboxylase, EC 4.1.1.23
   H+ + Orotidine 5'-phosphate → CO2 + UMP  (cytosol)
   Genes: CAC2652

56. carbamoyl-phosphate synthase (glutamine-hydrolysing), EC 6.3.5.5
   2 ATP + H2O + Bicarbonate + L-Glutamine → 2 ADP + 2 H+ + Phosphate + L-Glutamate + Carbamoyl phosphate  (cytosol)
   Genes: CAC2645 and CAC2644 and CAC2189

57. aspartate carbamoyltransferase, EC 2.1.3.2
   L-Aspartate + Carbamoyl phosphate → H+ + Phosphate + N-Carbamoyl-L-aspartate  (cytosol)
   Genes: CAC2653 and CAC2654

58. dihydroorotase, EC 3.5.2.3
   H2O + (S)-Dihydroorotate ⇌ H+ + N-Carbamoyl-L-aspartate  (cytosol)
   Genes: CAC0519

59. Adenosine deaminase, EC 3.5.4.4
   H+ + H2O + Adenosine → Ammonium + Inosine  (cytosol)
   Genes: CAC3005

60. purine-nucleoside phosphorylase (Inosine), EC 2.4.2.1, 2.4.2.15
   Phosphate + Inosine ⇌ Hypoxanthine + alpha-D-Ribose 1-phosphate  (cytosol)
   Genes: CAC2064

61. purine-nucleoside phosphorylase (Deoxyinosine), EC 2.4.2.1, 2.4.2.4
   Phosphate + Deoxyinosine ⇌ Hypoxanthine + 2-Deoxy-D-ribose 1-phosphate  (cytosol)
   Genes: CAC2064

62. phosphopentomutase 2 (deoxyribose), EC 5.4.2.7
   2-Deoxy-D-ribose 1-phosphate ⇌ 2-Deoxy-D-ribose 5-phosphate  (cytosol)
   Genes: CAC2065

63. purine-nucleoside phosphorylase (Deoxyadenosine), EC 2.4.2.1
   Phosphate + Deoxyadenosine ⇌ Adenine + 2-Deoxy-D-ribose 1-phosphate  (cytosol)
   Genes: CAC2064

64. purine-nucleoside phosphorylase (Deoxyguanosine), EC 2.4.2.1, 2.4.2.4
   Phosphate + Deoxyguanosine ⇌ 2-Deoxy-D-ribose 1-phosphate + Guanine  (cytosol)
   Genes: CAC2064

65. deoxyuridine phosphorylase, EC 2.4.2.1, 2.4.2.2, 2.4.2.3
   Phosphate + Deoxyuridine ⇌ 2-Deoxy-D-ribose 1-phosphate + Uracil  (cytosol)
   Genes: CAC2064

66. pyrimidine-nucleoside phosphorylase (uracil), EC 2.4.2.2, 2.4.2.3
   Phosphate + Uridine ⇌ alpha-D-Ribose 1-phosphate + Uracil  (cytosol)
   Genes: CAC1546

67. phosphopentomutase, EC 5.4.2, 5.4.2.2, 5.4.2.7
   alpha-D-Ribose 1-phosphate ⇌ alpha-D-Ribose 5-phosphate  (cytosol)
   Genes: CAC2065

68. nucleotide phosphatase, EC 2.4.2.1
   H+ + alpha-D-Ribose 1-phosphate + Nicotinate → Phosphate + Nicotinate D-ribonucleoside  (cytosol)
   Genes: CAC2064

69. purine-nucleoside phosphorylase, EC 2.4.2, 2.4.2.1
   Phosphate + N-Ribosylnicotinamide ⇌ H+ + alpha-D-Ribose 1-phosphate + Nicotinamide  (cytosol)
   Genes: CAC2064

70. purine-nucleoside phosphorylase (Adenosine), EC 2.4.2.1
   Phosphate + Adenosine ⇌ Adenine + alpha-D-Ribose 1-phosphate  (cytosol)
   Genes: CAC2064

71. adenine deaminase, EC 3.5.4.2
   H+ + H2O + Adenine → Ammonium + Hypoxanthine  (cytosol)
   Genes: CAC0887

72. purine-nucleoside phosphorylase (Guanosine), EC 2.4.2.1, 2.4.2.15
   Phosphate + Guanosine ⇌ alpha-D-Ribose 1-phosphate + Guanine  (cytosol)
   Genes: CAC2064

73. purine-nucleoside phosphorylase (Xanthosine), EC 2.4.2.-, 2.4.2.1
   Phosphate + Xanthosine ⇌ alpha-D-Ribose 1-phosphate + Xanthine  (cytosol)
   Genes: CAC2064

74. pyrimidine-nucleoside phosphorylase (cytosine), EC 2.4.2.2
   alpha-D-Ribose 1-phosphate + Cytosine → Phosphate + Cytidine  (cytosol)
   Genes: CAC1546

75. cytidine deaminase, EC 3.5.4.5
   H+ + H2O + Cytidine → Ammonium + Uridine  (cytosol)
   Genes: CAC2609 or CAC1544

76. mannose-1-phosphate guanylyltransferase, EC 2.7.7.13
   H+ + D-Mannose 1-phosphate + GTP → Diphosphate + GDP-D-mannose  (cytosol)
   Genes: CAC3056 or CAC2981

77. Deoxycytidine aminohydrolase
   H+ + H2O + deoxycytidine → Ammonium + Deoxyuridine  (cytosol)
   Genes: CAC2609 or CAC1544

78. thymidine kinase
   ATP + Deoxyuridine → ADP + H+ + dUMP  (cytosol)
   Genes: CAC2887

79. adenosine deaminase
   H+ + H2O + Deoxyadenosine → Ammonium + Deoxyinosine  (cytosol)
   Genes: CAC3005

Genes: CAC0353, CAC1963, CAC3003, CAC3276, CAC3277, CAC1047, CAC0480, CAC1209, CAC0025, CAC1210, CAC1425, CAC2887, CAC3112, CAC1217, CAC1718, CAC0298, CAC1848, CAC1789, CAC3471, CAC2700, CAC1821, CAC3593, CAC1392, CAC3221, CAC0819, CAC1396, CAC2701, CAC2445, CAC1395, CAC1394, CAC1393, CAC1655, CAC1391, CAC1390, CAC2892, CAC2650, CAC2651, CAC2653, CAC2654, CAC0027, CAC2652, CAC2645, CAC2644, CAC2189, CAC0519, CAC0887, CAC2609, CAC1544, CAC3005, CAC2065, CAC2064, CAC2879, CAC2113, CAC2275, CAC0873, CAC3203, CAC1546, CAC2876, CAC3056, CAC2981